AGORA2 Escherichia coli 2722950: genome-scale metabolic model of Escherichia coli 2722950 (version 2.01)
AGORA2 reconstructs the metabolism of human-associated microbes: drafts from KBase/ModelSEED refined with the DEMETER pipeline (Heinken et al. 2023, PMID 36658342).

The model has 3578 reactions, 3113 metabolites and 1356 genes. Metabolites by compartment: cytosol 1989, extracellular space 562, periplasm 562.

Subsystems (reactions, genes):
- Transport, periplasmatic: 1155, 0
- Exchange/demand reaction: 583, 110
- Glycerophospholipid metabolism: 204, 73
- Drug metabolism: 184, 3
- Fatty acid synthesis: 132, 16
- Nucleotide interconversion: 86, 74
- Arginine and proline metabolism: 44, 64
- Cell wall biosynthesis: 39, 37
- Glycolysis/gluconeogenesis: 38, 63
- Xenobiotics metabolism: 37, 43
- Phenylalanine metabolism: 34, 39
- Valine, leucine, and isoleucine metabolism: 32, 37
- Pyruvate metabolism: 32, 61
- Reactions with no subsystem: 32, 15
- Pentose phosphate pathway: 31, 39
- Lipopolysaccharide biosynthesis: 30, 29
- Folate metabolism: 29, 33
- Pentose and glucuronate interconversions: 28, 49
- Methionine and cysteine metabolism: 28, 36
- Fructose and mannose metabolism: 28, 53
- Ubiquinone and other terpenoid-quinone biosynthesis: 27, 18
- Starch and sucrose metabolism: 26, 30
- Citric acid cycle: 24, 41
- Glycine, serine, alanine, and threonine metabolism: 23, 36
- Flavonoid, isoflavonoid, and polyphenol metabolism: 23, 22
- Pyrimidine synthesis: 23, 21
- Glyoxylate and dicarboxylate metabolism: 21, 42
- Lysine metabolism: 21, 23
- Vitamin B12 metabolism: 21, 13
- Terpenoid backbone biosynthesis: 20, 17
- Biotin metabolism: 19, 13
- Fatty acid oxidation: 19, 23
- NAD metabolism: 19, 26
- Tryptophan metabolism: 18, 28
- Peptide metabolism: 18, 9
- Purine catabolism: 17, 23
- Aminosugar metabolism: 17, 31
- Histidine metabolism: 17, 18
- Pyrimidine catabolism: 16, 20
- Propanoate metabolism: 16, 29
- Miscellaneous: 16, 30
- Vitamin B2 metabolism: 16, 19
- Thiamine metabolism: 15, 20
- Vitamin B6 metabolism: 14, 19
- Galactose metabolism: 14, 25
- CoA synthesis: 13, 11
- Sulfur metabolism: 13, 18
- Purine synthesis: 13, 13
- Glutamate metabolism: 12, 19
- Alanine and aspartate metabolism: 12, 16
- Glutathione metabolism: 11, 21
- Inositol phosphate metabolism: 11, 10
- Urea cycle: 10, 21
- Sphingolipid metabolism: 10, 8
- Tyrosine metabolism: 9, 18
- Butanoate metabolism: 9, 10
- Heme synthesis: 9, 10
- Beta-alanine metabolism: 8, 15
- Ascorbate and aldarate metabolism: 7, 9
- Nucleotide sugar metabolism: 7, 14
- N-glycan degradation: 7, 7
- Nitrogen metabolism: 7, 6
- Bile acid metabolism: 6, 2
- Plant polysaccharide degradation: 6, 5
- Others: 6, 8
- Vitamin A metabolism: 6, 12
- Methane metabolism: 5, 8
- O-glycan degradation: 5, 2
- Unassigned: 5, 8
- Aminobenzoate degradation: 4, 6
- Nucleotide salvage pathway: 4, 6
- Phenylpropanoid biosynthesis: 4, 2
- Cholesterol metabolism: 4, 3
- Squalene and cholesterol synthesis: 4, 6
- Geraniol degradation: 4, 8
- Fluorobenzoate degradation: 3, 1
- Benzoate degradation: 3, 2
- Tetrahydrobiopterin metabolism: 3, 2
- Primary amine metabolism: 3, 4
- Fatty acid biosynthesis: 3, 2
- Taurine and hypotaurine metabolism: 3, 8
- ROS detoxification: 3, 9
- Zeatin biosynthesis: 2, 2
- Toluene degradation: 2, 3
- Atrazine degradation: 2, 2
- Oxidative phosphorylation: 2, 3
- Steroid metabolism: 2, 4
- Biosynthesis of siderophore group nonribosomal peptides: 2, 2
- Diterpenoid biosynthesis: 2, 1
- tRNA Charging: 2, 3
- Bile acid synthesis: 2, 9
- Histone phosphorylation: 2, 4
- Limonene and pinene degradation: 2, 2
- Naphthalene degradation: 2, 4
- CoA catabolism: 2, 3
- Carbon fixation pathways in prokaryotes: 1, 4
- Glycine, serine and threonine metabolism: 1, 1
- Transport, extracellular: 1, 0
- C5-branched dibasic acid metabolism: 1, 1
- Nicotine degradation: 1, 1
- Heparan sulfate degradation: 1, 2
- Glycosphingolipid metabolism: 1, 2
- Arachidonic acid metabolism: 1, 2
- D-Arginine and D-ornithine metabolism: 1, 2
- Cyanoamino acid metabolism: 1, 3
- Lipoate metabolism: 1, 2
- Carbon fixation in photosynthetic organisms: 1, 1
- Isoquinoline alkaloid biosynthesis: 1, 1
- Selenoamino acid metabolism: 1, 2